Propanoate metabolism in Lactobacillus johnsonii ATCC 33200
Subsystem of AGORA2 Lactobacillus johnsonii ATCC 33200, a genome-scale metabolic model of Lactobacillus johnsonii ATCC 33200, version 2.01. It holds 9 reactions and 20 genes.
Reactions are grouped by the subsystem they have in other AGORA2 strains.

1. 2-Hydroxybutyrate:NAD+ Oxidoreductase, EC 1.1.1.27
   2-Hydroxybutyrate + NAD+ <=> 2-Oxobutanoate + H+ + NADH  (cytoplasm)
   Genes: FC22_RS08565 or WP_004895145.1 or FC22_RS05680 or FC22_RS01180 or FC22_RS07535 or H0I41_RS07555 [WP_004893431.1] or WP_004895924.1

2. ATP:branched-chain-fatty-acid 1-phosphotransferase
   ATP + H+ + Isobutyrate, 2-Methylpropanoate <=> 2-Methylpropanoyl phosphate + ADP  (cytoplasm)
   Genes: WP_004894666.1

3. 3-Oxopropanoate:NADP+ oxidoreductase (decarboxylating, CoA-acetylating)
   CoA + 3-oxopropanoate + NADP+ <=> H+ + Malonyl-CoA + NADPH  (cytoplasm)
   Genes: WP_004894679.1 or FC22_RS00270

4. Malonyl CoA pyruvate carboxytransferase
   Malonyl-CoA + Pyruvate <=> Acetyl-CoA + Oxaloacetate  (cytoplasm)
   Genes: WP_004895031.1 or FC22_RS00905

5. Acetate--acrylate CoA-transferase
   Acetyl-CoA + acrylate <=> Acetate + acryloyl-CoA(4-)  (cytoplasm)
   Genes: WP_004895955.1

6. S 2 Methyl 3 oxopropanoyl CoA pyruvate carboxyltransferase
   (S)-methylmalonyl-CoA(5-) + Pyruvate <=> Oxaloacetate + Propanoyl-CoA  (cytoplasm)
   Genes: WP_004895031.1 or FC22_RS00905

7. Propanoyl-CoA:acetyl-CoA C-acyltransferase
   choloyl-CoA(4-) + Propanoyl-CoA <=> 3alpha,7alpha,12alpha-trihydroxy-24-oxo-5beta-cholestan-26-oyl-CoA(4-) + CoA  (cytoplasm)
   Genes: FC22_RS00510

8. Phosphate acetyltransferase, EC 2.3.1.8
   phosphate + Propanoyl-CoA => CoA + Propanoyl phosphate  (cytoplasm)
   Genes: WP_004893980.1 or FC22_RS04510

9. Propionate kinase, EC 2.7.2.1
   ADP + Propanoyl phosphate <=> ATP + Propionate  (cytoplasm)
   Genes: FC22_RS04820 or FC22_RS04650 or WP_004894055.1 or WP_004895664.1

Genes: FC22_RS08565, WP_004895145.1, FC22_RS05680, FC22_RS01180, FC22_RS07535, H0I41_RS07555, WP_004895924.1, WP_004895955.1, WP_004894666.1, WP_004895031.1, FC22_RS00905, WP_004894679.1, FC22_RS00270, FC22_RS04820, FC22_RS04650, WP_004894055.1, WP_004895664.1, FC22_RS00510, WP_004893980.1, FC22_RS04510